KBase model GCF_001652465.1: Reactions with no subsystem (part 1 of 2)
Organism: Microbacterium aurantiacum
212 reactions and 193 genes.

1. FACOAL160(ISO), EC 6.2.1.3
   ATP + CoA + fa6 → PPi + AMP + fa6coa  (cytosol)
   Genes: A8L33_RS01980 and A8L33_RS01075 and A8L33_RS00775 and A8L33_RS13480 and A8L33_RS09080 and A8L33_RS11235

2. isohexadecanoyl-1-acylglycerol-3-phosphate O-acyltransferase, EC 2.3.1.51
   fa6coa + 1-isohexadecanoyl-sn-glycerol 3-phosphate → CoA + H+ + 1,2-diisohexadecanoyl-sn-glycerol 3-phosphate  (cytosol)
   Genes: A8L33_RS11510 and A8L33_RS13265 and A8L33_RS08155 and A8L33_RS09090

3. isohexadecanoyl-phosphatidate cytidylyltransferase, EC 2.7.7.41
   CTP + 1,2-diisohexadecanoyl-sn-glycerol 3-phosphate ⇌ PPi + H+ + CDP-1,2-diisohexadecanoylglycerol  (cytosol)
   Genes: A8L33_RS11305

4. isohexadecanoyl-CDPdiacylglycerol:sn-glycerol-3-phosphate 3-phosphatidyltransferase, EC 2.7.8.5
   Glycerol-3-phosphate + CDP-1,2-diisohexadecanoylglycerol ⇌ CMP + Diisohexadecanoylphosphatidylglycerophosphate  (cytosol)
   Genes: A8L33_RS08505

5. 14-methyl-pentadecanoyl-ACP:[acyl-carrier-protein] transferase, EC 2.3.1.0
   CoA + 2 H+ + 14-methyl-pentadecanoyl-ACP ⇌ fa6coa + ACP  (cytosol)
   Genes: A8L33_RS10655

6. [Acyl-carrier-protein] acetyltransferase
   CoA + Myristoyl-ACP ⇌ Myristoyl-CoA + ACP  (cytosol)
   Genes: A8L33_RS10655

7. myristoyl-1-acylglycerol-3-phosphate O-acyltransferase, EC 2.3.1.51
   H+ + Myristoyl-CoA + 1-tetradecanoyl-sn-glycerol 3-phosphate → CoA + 1,2-ditetradecanoyl-sn-glycerol 3-phosphate  (cytosol)
   Genes: A8L33_RS11510 and A8L33_RS13265 and A8L33_RS08155 and A8L33_RS09090

8. stearyl-ACP:[acyl-carrier-protein] transferase, EC 2.3.1.3
   CoA + H+ + Octodecanoyl-ACP ⇌ strcoa + ACP  (cytosol)
   Genes: A8L33_RS10655

9. stearoyl-1-acylglycerol-3-phosphate O-acyltransferase, EC 2.3.1.51
   H+ + strcoa + 1-octadecanoyl-sn-glycerol 3-phosphate → CoA + 1,2-dioctadecanoyl-sn-glycerol 3-phosphate  (cytosol)
   Genes: A8L33_RS11510 and A8L33_RS13265 and A8L33_RS08155 and A8L33_RS09090

10. 13-methyl-tetra-decanoyl-ACP:[acyl-carrier-protein] transferase, EC 2.3.1.0
   CoA + 2 H+ + 13-methyl-tetra-decanoyl-ACP ⇌ fa3coa + ACP  (cytosol)
   Genes: A8L33_RS10655

11. isopentadecanoyl-1-acylglycerol-3-phosphate O-acyltransferase, EC 2.3.1.51
   fa3coa + 1-isopentadecanoyl-sn-glycerol 3-phosphate → CoA + H+ + 1,2-diisopentadecanoyl-sn-glycerol 3-phosphate  (cytosol)
   Genes: A8L33_RS11510 and A8L33_RS13265 and A8L33_RS08155 and A8L33_RS09090

12. isopentadecanoyl-phosphatidate cytidylyltransferase, EC 2.7.7.41
   CTP + 1,2-diisopentadecanoyl-sn-glycerol 3-phosphate ⇌ PPi + H+ + CDP-1,2-diisopentadecanoylglycerol  (cytosol)
   Genes: A8L33_RS11305

13. isopentadecanoyl-CDPdiacylglycerol:sn-glycerol-3-phosphate 3-phosphatidyltransferase, EC 2.7.8.5
   Glycerol-3-phosphate + CDP-1,2-diisopentadecanoylglycerol ⇌ CMP + Diisopentadecanoylphosphatidylglycerophosphate  (cytosol)
   Genes: A8L33_RS08505

14. 2-methylbutanoyl-CoA:[acyl-carrier-protein] transferase, EC 2.3.1.0
   2-Methylbutyryl-CoA + ACP ⇌ CoA + H+ + 2-methylbutyryl-ACP  (cytosol)
   Genes: A8L33_RS10655

15. 4-methyl-3-oxo-hexanoyl-ACP:malonyl-[acyl-carrier-protein] C-acyltransferase (decarboxylating), EC 2.3.1.0
   Malonyl-acyl-carrierprotein- + 2-methylbutyryl-ACP → CO2 + ACP + 4-methyl-3-oxo-hexanoyl-ACP  (cytosol)
   Genes: A8L33_RS10660 and A8L33_RS10670

16. 2-methylpropionyl-CoA:[acyl-carrier-protein] transferase, EC 2.3.1.0
   Isobutyryl-CoA + ACP ⇌ CoA + H+ + isobutyryl-ACP  (cytosol)
   Genes: A8L33_RS10655

17. 2-methylpropionyl-ACP:malonyl-[acyl-carrier-protein] C-acyltransferase (decarboxylating), EC 2.3.1.0
   Malonyl-acyl-carrierprotein- + isobutyryl-ACP → CO2 + ACP + 4-methyl-3-oxo-pentanoyl-ACP  (cytosol)
   Genes: A8L33_RS10660 and A8L33_RS10670

18. 14-methyl-hexa-decanoyl-ACP:[acyl-carrier-protein] transferase, EC 2.3.1.0
   CoA + 2 H+ + 14-methyl-hexa-decanoyl-ACP ⇌ fa12coa + ACP  (cytosol)
   Genes: A8L33_RS10655

19. anteisoheptadecanoyl-1-acylglycerol-3-phosphate O-acyltransferase, EC 2.3.1.51
   fa12coa + 1-anteisoheptadecanoyl-sn-glycerol 3-phosphate → CoA + H+ + 1,2-dianteisoheptadecanoyl-sn-glycerol 3-phosphate  (cytosol)
   Genes: A8L33_RS11510 and A8L33_RS13265 and A8L33_RS08155 and A8L33_RS09090

20. anteisoheptadecanoyl-phosphatidate cytidylyltransferase, EC 2.7.7.41
   CTP + 1,2-dianteisoheptadecanoyl-sn-glycerol 3-phosphate ⇌ PPi + H+ + CDP-1,2-dianteisoheptadecanoylglycerol  (cytosol)
   Genes: A8L33_RS11305

21. anteisoheptadecanoyl-CDPdiacylglycerol:sn-glycerol-3-phosphate 3-phosphatidyltransferase, EC 2.7.8.5
   Glycerol-3-phosphate + CDP-1,2-dianteisoheptadecanoylglycerol ⇌ CMP + Dianteisoheptadecanoylphosphatidylglycerophosphate  (cytosol)
   Genes: A8L33_RS08505

22. anteisoheptadecanoyl-Phosphatidylglycerophosphate phosphohydrolase, EC 3.1.3.27
   H2O + Dianteisoheptadecanoylphosphatidylglycerophosphate → Phosphate + H+ + Dianteisoheptadecanoylphosphatidylglycerol  (cytosol)

23. anteisoheptadecanoyl-cardiolipin synthase
   2 Dianteisoheptadecanoylphosphatidylglycerol ⇌ Glycerol + Anteisoheptadecanoylcardiolipin (B. subtilis)  (cytosol)
   Genes: A8L33_RS04900

24. stearoyl-cardiolipin synthase
   2 Phosphatidylglycerol dioctadecanoyl ⇌ Glycerol + Stearoylcardiolipin (B. subtilis)  (cytosol)
   Genes: A8L33_RS04900

25. isoheptadecanoyl-cardiolipin synthase
   2 Diisoheptadecanoylphosphatidylglycerol ⇌ Glycerol + Isoheptadecanoylcardiolipin (B. subtilis)  (cytosol)
   Genes: A8L33_RS04900

26. myristoyl-cardiolipin synthase
   2 Phosphatidylglycerol ditetradecanoyl ⇌ Glycerol + Myristoylcardiolipin (B. subtilis)  (cytosol)
   Genes: A8L33_RS04900

27. isohexadecanoyl-cardiolipin synthase
   2 Diisohexadecanoylphosphatidylglycerol ⇌ Glycerol + Isohexadecanoylcardiolipin (B. subtilis)  (cytosol)
   Genes: A8L33_RS04900

28. isopentadecanoyl-cardiolipin synthase
   2 Diisopentadecanoylphosphatidylglycerol ⇌ Glycerol + Isopentadecanoylcardiolipin (B. subtilis)  (cytosol)
   Genes: A8L33_RS04900

29. palmitoyl-cardiolipin synthase
   2 Phosphatidylglycerol dihexadecanoyl ⇌ Glycerol + Palmitoylcardiolipin (B. subtilis)  (cytosol)
   Genes: A8L33_RS04900

30. isotetradecanoyl-cardiolipin synthase
   2 Diisotetradecanoylphosphatidylglycerol ⇌ Glycerol + Isotetradecanoylcardiolipin (B. subtilis)  (cytosol)
   Genes: A8L33_RS04900

31. anteisopentadecanoyl-cardiolipin synthase
   2 Dianteisopentadecanoylphosphatidylglycerol ⇌ Glycerol + Anteisopentadecanoylcardiolipin (B. subtilis)  (cytosol)
   Genes: A8L33_RS04900

32. GramNegativeBiomass auto biomass
   35.5403 H2O + 40.1102 ATP + 0.00309647 NAD + 0.00309647 NADP + 0.00309647 CoA + 0.00309647 FAD + 0.00309647 Pyridoxal phosphate + 0.00309647 S-Adenosyl-L-methionine + 0.219088 L-Glutamate + 0.00309647 Heme + 0.00309647 Mn2+ + 0.50987 Glycine + 0.00309647 Zn2+ + 0.427934 L-Alanine + 0.135407 GTP + 0.285438 L-Lysine + 0.200831 L-Aspartate + 0.00309647 GSH + 0.00309647 Sulfate + 0.246697 L-Arginine + 0.0841036 CTP + 0.219088 L-Glutamine + 0.179456 L-Serine + 0.00309647 TPP + 0.00309647 Cu2+ + 0.127801 L-Methionine + 0.0908319 UTP + 0.00309647 Ca2+ + 0.0472019 L-Tryptophan + 0.154519 L-Phenylalanine + 0.120677 L-Tyrosine + 0.0761465 L-Cysteine + 0.00309647 Tetrahydrofolate + 0.00309647 Cl- + 0.375389 L-Leucine + 0.00961042 dATP + 0.00309647 Putrescine + 0.0792636 L-Histidine + 0.184355 L-Proline + 0.200831 L-Asparagine + 0.00309647 Co2+ + 0.352233 L-Valine + 0.211073 L-Threonine + 0.00309647 Calomide + 0.00309647 10-Formyltetrahydrofolate + 0.00309647 K+ + 0.00309647 Riboflavin + 0.0224243 dGTP + 0.00309647 Mg + 0.00309647 Spermidine + 0.241799 L-Isoleucine + 0.00309647 5-Methyltetrahydrofolate + 0.0224243 dCTP + 0.00961042 TTP + 0.00309647 Siroheme + 0.0250106 Bactoprenyl diphosphate + 0.00309647 Fe2+ + 0.00309647 fe3 + 0.00309647 ACP + 0.00309647 2-Demethylmenaquinone 8 + 0.0250106 core oligosaccharide lipid A + 0.00309647 Menaquinone 8 + 0.010648 phosphatidylethanolamine dioctadecanoyl + 0.010648 Phosphatidylglycerol dioctadecanoyl + 0.00309647 Ubiquinone-8 + 0.0250106 Peptidoglycan polymer (n subunits) + 0.010648 Diisoheptadecanoylphosphatidylethanolamine + 0.010648 Dianteisoheptadecanoylphosphatidylethanolamine + 0.010648 Diisoheptadecanoylphosphatidylglycerol + 0.010648 Dianteisoheptadecanoylphosphatidylglycerol + 0.010648 Stearoylcardiolipin (B. subtilis) + 0.010648 Isoheptadecanoylcardiolipin (B. subtilis) + 0.010648 Anteisoheptadecanoylcardiolipin (B. subtilis) + Protein biosynthesis + DNA replication + RNA transcription → 40 ADP + 39.9969 Phosphate + 0.484588 PPi + 40 H+ + 0.00309647 Dimethylbenzimidazole + 0.00309647 Cobinamide + Biomass + 0.00309647 apo-ACP + 0.0250106 Peptidoglycan polymer (n-1 subunits)  (cytosol)

33. Teichoic acid (glucose substituted) export, EC 3.6.3.40
   Prenol-45n teichoic acid-glucose substituted + Peptidoglycan polymer (n-1 subunits) ⇌ H+ + Undecaprenylphosphate + glycerol teichoic acid (n=45), linked, glucose substituted  (cytosol)
   Genes: A8L33_RS07385

34. Teichoic acid (unsubstituted) export, EC 3.6.3.40
   Prenol-45n teichoic acid + Peptidoglycan polymer (n-1 subunits) ⇌ H+ + Undecaprenylphosphate + glycerol teichoic acid (n=45), linked, unsubstituted  (cytosol)
   Genes: A8L33_RS07385

35. Teichoic acid (D-alanine substituted) export, EC 3.6.3.40
   Prenol-45n teichoic acid-alanine substituted + Peptidoglycan polymer (n-1 subunits) ⇌ H+ + Undecaprenylphosphate + glycerol teichoic acid (n=45), linked, D-ala substituted  (cytosol)
   Genes: A8L33_RS07385

36. Peptidoglycan subunit synthesis
   Undecaprenyl-diphospho-N-acetylmuramoyl--N-acetylglucosamine-L-ala-D-glu-meso-2-6-diaminopimeloyl-D-ala-D-ala + Peptidoglycan polymer (n-1 subunits) ⇌ Bactoprenyl diphosphate + Peptidoglycan polymer (n subunits)  (cytosol)
   Genes: A8L33_RS13800

37. anteisoheptadecanoyl-CDPdiacylglycerol-serine O-phosphatidyltransferase, EC 2.7.8.8
   L-Serine + CDP-1,2-dianteisoheptadecanoylglycerol → CMP + 2 H+ + Dianteisoheptadecanoylphosphatidylserine  (cytosol)

38. anteisoheptadecanoyl-phosphatidylserine decarboxylase, EC 4.1.1.65
   2 H+ + Dianteisoheptadecanoylphosphatidylserine → CO2 + Dianteisoheptadecanoylphosphatidylethanolamine  (cytosol)

39. anteisoheptadecanoyl-glycerol-3-phosphate O-acyltransferase, EC 2.3.1.15
   Glycerol-3-phosphate + fa12coa → CoA + 1-anteisoheptadecanoyl-sn-glycerol 3-phosphate  (cytosol)

40. 12-methyl-tetra-decanoyl-ACP:[acyl-carrier-protein] transferase, EC 2.3.1.0
   CoA + 2 H+ + 12-methyl-tetra-decanoyl-ACP ⇌ fa4coa + ACP  (cytosol)
   Genes: A8L33_RS10655

41. anteisopentadecanoyl-1-acylglycerol-3-phosphate O-acyltransferase, EC 2.3.1.51
   fa4coa + 1-anteisopentadecanoyl-sn-glycerol 3-phosphate → CoA + H+ + 1,2-dianteisopentadecanoyl-sn-glycerol 3-phosphate  (cytosol)
   Genes: A8L33_RS11510 and A8L33_RS13265 and A8L33_RS08155 and A8L33_RS09090

42. anteisopentadecanoyl-phosphatidate cytidylyltransferase, EC 2.7.7.41
   CTP + 1,2-dianteisopentadecanoyl-sn-glycerol 3-phosphate ⇌ PPi + H+ + CDP-1,2-dianteisopentadecanoylglycerol  (cytosol)
   Genes: A8L33_RS11305

43. anteisopentadecanoyl-CDPdiacylglycerol:sn-glycerol-3-phosphate 3-phosphatidyltransferase, EC 2.7.8.5
   Glycerol-3-phosphate + CDP-1,2-dianteisopentadecanoylglycerol ⇌ CMP + Dianteisopentadecanoylphosphatidylglycerophosphate  (cytosol)
   Genes: A8L33_RS08505

44. 12-methyl-tridecanoyl-ACP:[acyl-carrier-protein] transferase, EC 2.3.1.0
   CoA + 2 H+ + 12-methyl-tridecanoyl-ACP ⇌ fa1coa + ACP  (cytosol)
   Genes: A8L33_RS10655

45. isotetradecanoyl-1-acylglycerol-3-phosphate O-acyltransferase, EC 2.3.1.51
   fa1coa + 1-isotetradecanoyl-sn-glycerol 3-phosphate → CoA + H+ + 1,2-diisotetradecanoyl-sn-glycerol 3-phosphate  (cytosol)
   Genes: A8L33_RS11510 and A8L33_RS13265 and A8L33_RS08155 and A8L33_RS09090

46. isotetradecanoyl-phosphatidate cytidylyltransferase, EC 2.7.7.41
   CTP + 1,2-diisotetradecanoyl-sn-glycerol 3-phosphate ⇌ PPi + H+ + CDP-1,2-diisotetradecanoylglycerol  (cytosol)
   Genes: A8L33_RS11305

47. isotetradecanoyl-CDPdiacylglycerol:sn-glycerol-3-phosphate 3-phosphatidyltransferase, EC 2.7.8.5
   Glycerol-3-phosphate + CDP-1,2-diisotetradecanoylglycerol ⇌ CMP + Diisotetradecanoylphosphatidylglycerophosphate  (cytosol)
   Genes: A8L33_RS08505

48. 15-methyl-hexa-decanoyl-ACP:[acyl-carrier-protein] transferase, EC 2.3.1.0
   CoA + 2 H+ + 15-methyl-hexa-decanoyl-ACP ⇌ fa11coa + ACP  (cytosol)
   Genes: A8L33_RS10655

49. isoheptadecanoyl-1-acylglycerol-3-phosphate O-acyltransferase, EC 2.3.1.51
   fa11coa + 1-isoheptadecanoyl-sn-glycerol 3-phosphate → CoA + H+ + 1,2-diisoheptadecanoyl-sn-glycerol 3-phosphate  (cytosol)
   Genes: A8L33_RS11510 and A8L33_RS13265 and A8L33_RS08155 and A8L33_RS09090

50. isoheptadecanoyl-phosphatidate cytidylyltransferase, EC 2.7.7.41
   CTP + 1,2-diisoheptadecanoyl-sn-glycerol 3-phosphate ⇌ PPi + H+ + CDP-1,2-diisoheptadecanoylglycerol  (cytosol)
   Genes: A8L33_RS11305

51. isoheptadecanoyl-CDPdiacylglycerol:sn-glycerol-3-phosphate 3-phosphatidyltransferase, EC 2.7.8.5
   Glycerol-3-phosphate + CDP-1,2-diisoheptadecanoylglycerol ⇌ CMP + Diisoheptadecanoylphosphatidylglycerophosphate  (cytosol)
   Genes: A8L33_RS08505

52. isoheptadecanoyl-Phosphatidylglycerophosphate phosphohydrolase, EC 3.1.3.27
   H2O + Diisoheptadecanoylphosphatidylglycerophosphate → Phosphate + H+ + Diisoheptadecanoylphosphatidylglycerol  (cytosol)

53. isoheptadecanoyl-CDPdiacylglycerol-serine O-phosphatidyltransferase, EC 2.7.8.8
   L-Serine + CDP-1,2-diisoheptadecanoylglycerol → CMP + 2 H+ + Diisoheptadecanoylphosphatidylserine  (cytosol)

54. isoheptadecanoyl-phosphatidylserine decarboxylase, EC 4.1.1.65
   2 H+ + Diisoheptadecanoylphosphatidylserine → CO2 + Diisoheptadecanoylphosphatidylethanolamine  (cytosol)

55. isoheptadecanoyl-glycerol-3-phosphate O-acyltransferase, EC 2.3.1.15
   Glycerol-3-phosphate + fa11coa → CoA + 1-isoheptadecanoyl-sn-glycerol 3-phosphate  (cytosol)

56. 3-methylbutanoyl-CoA:[acyl-carrier-protein] transferase, EC 2.3.1.0
   Isovaleryl-CoA + ACP ⇌ CoA + H+ + isovaleryl-ACP  (cytosol)
   Genes: A8L33_RS10655

57. 3-methylbutanoyl-ACP:malonyl-[acyl-carrier-protein] C-acyltransferase (decarboxylating), EC 2.3.1.0
   Malonyl-acyl-carrierprotein- + isovaleryl-ACP → CO2 + ACP + 5-methyl-3-oxo-hexanoyl-ACP  (cytosol)
   Genes: A8L33_RS10660 and A8L33_RS10670

58. 5-methyl-3-oxo-hexanoyl-ACP:NADP+ oxidoreductase, EC 1.1.1.0
   NADPH + H+ + 5-methyl-3-oxo-hexanoyl-ACP ⇌ NADP + 5-methyl-3-hydroxy-hexanoyl-ACP  (cytosol)
   Genes: A8L33_RS03175 and A8L33_RS03305 and A8L33_RS07750 and A8L33_RS06220 and A8L33_RS09605 and A8L33_RS14460 and A8L33_RS00940

59. 5-methyl-3-hydroxy-hexanoyl-ACP hydro-lyase, EC 4.2.1.0
   5-methyl-3-hydroxy-hexanoyl-ACP → H2O + 5-methyl-trans-hex-2-enoyl-ACP  (cytosol)

60. 5-methyl-trans-hex-2-enoyl-ACP:NADP+ oxidoreductase (A-specific), EC 1.3.1.0
   NADPH + H+ + 5-methyl-trans-hex-2-enoyl-ACP → NADP + 5-methyl-hexanoyl-ACP  (cytosol)
   Genes: A8L33_RS09825

61. 5-methyl-hexanoyl-ACP:malonyl-[acyl-carrier-protein] C-acyltransferase (decarboxylating), EC 2.3.1.0
   Malonyl-acyl-carrierprotein- + 5-methyl-hexanoyl-ACP → CO2 + ACP + 7-methyl-3-oxo-octanoyl-ACP  (cytosol)
   Genes: A8L33_RS10660 and A8L33_RS10670

62. 7-methyl-3-oxo-octanoyl-ACP:NADP+ oxidoreductase, EC 1.1.1.0
   NADPH + H+ + 7-methyl-3-oxo-octanoyl-ACP ⇌ NADP + 7-methyl-3-hydroxy-octanoyl-ACP  (cytosol)
   Genes: A8L33_RS03175 and A8L33_RS03305 and A8L33_RS00940 and A8L33_RS06220 and A8L33_RS09605 and A8L33_RS14460 and A8L33_RS07750

63. 7-methyl-3-hydroxy-octanoyl-ACP hydro-lyase, EC 4.2.1.0
   7-methyl-3-hydroxy-octanoyl-ACP → H2O + 7-methyl-trans-oct-2-enoyl-ACP  (cytosol)

64. 7-methyl-trans-oct-2-enoyl-ACP:NADP+ oxidoreductase (A-specific), EC 1.3.1.0
   NADPH + H+ + 7-methyl-trans-oct-2-enoyl-ACP → NADP + 7-methyl-octanoyl-ACP  (cytosol)
   Genes: A8L33_RS09825

65. 7-methyl-octanoyl-ACP:malonyl-[acyl-carrier-protein] C-acyltransferase (decarboxylating), EC 2.3.1.0
   Malonyl-acyl-carrierprotein- + 7-methyl-octanoyl-ACP → CO2 + ACP + 9-methyl-3-oxo-decanoyl-ACP  (cytosol)
   Genes: A8L33_RS10660 and A8L33_RS10670

66. 9-methyl-3-oxo-decanoyl-ACP:NADP+ oxidoreductase, EC 1.1.1.0
   NADPH + H+ + 9-methyl-3-oxo-decanoyl-ACP ⇌ NADP + 9-methyl-3-hydroxy-decanoyl-ACP  (cytosol)
   Genes: A8L33_RS03175 and A8L33_RS03305 and A8L33_RS00940 and A8L33_RS06220 and A8L33_RS09605 and A8L33_RS14460 and A8L33_RS07750

67. 9-methyl-3-hydroxy-decanoyl-ACP hydro-lyase, EC 4.2.1.0
   9-methyl-3-hydroxy-decanoyl-ACP → H2O + 9-methyl-trans-dec-2-enoyl-ACP  (cytosol)

68. 9-methyl-trans-dec-2-enoyl-ACP:NADP+ oxidoreductase (A-specific), EC 1.3.1.0
   NADPH + H+ + 9-methyl-trans-dec-2-enoyl-ACP → NADP + 9-methyl-decanoyl-ACP  (cytosol)
   Genes: A8L33_RS09825

69. 9-methyl-decanoyl-ACP:malonyl-[acyl-carrier-protein] C-acyltransferase (decarboxylating), EC 2.3.1.0
   Malonyl-acyl-carrierprotein- + 9-methyl-decanoyl-ACP → CO2 + ACP + 11-methyl-3-oxo-dodecanoyl-ACP  (cytosol)
   Genes: A8L33_RS10660 and A8L33_RS10670

70. 11-methyl-3-oxo-dodecanoyl-ACP:NADP+ oxidoreductase, EC 1.1.1.0
   NADPH + H+ + 11-methyl-3-oxo-dodecanoyl-ACP ⇌ NADP + 11-methyl-3-hydroxy-dodecanoyl-ACP  (cytosol)
   Genes: A8L33_RS03175 and A8L33_RS03305 and A8L33_RS07750 and A8L33_RS06220 and A8L33_RS09605 and A8L33_RS14460 and A8L33_RS00940

71. 11-methyl-3-hydroxy-dodecanoyl-ACP hydro-lyase, EC 4.2.1.0
   11-methyl-3-hydroxy-dodecanoyl-ACP → H2O + 11-methyl-trans-dodec-2-enoyl-ACP  (cytosol)

72. 11-methyl-trans-dodec-2-enoyl-ACP:NADP+ oxidoreductase (A-specific), EC 1.3.1.0
   NADPH + H+ + 11-methyl-trans-dodec-2-enoyl-ACP → NADP + 11-methyl-dodecanoyl-ACP  (cytosol)
   Genes: A8L33_RS09825

73. 11-methyl-dodecanoyl-ACP:malonyl-[acyl-carrier-protein] C-acyltransferase (decarboxylating), EC 2.3.1.0
   Malonyl-acyl-carrierprotein- + 11-methyl-dodecanoyl-ACP → CO2 + ACP + 13-methyl-3-oxo-tetra-decanoyl-ACP  (cytosol)
   Genes: A8L33_RS10660 and A8L33_RS10670

74. 13-methyl-3-oxo-tetra-decanoyl-ACP:NADP+ oxidoreductase, EC 1.1.1.0
   NADPH + H+ + 13-methyl-3-oxo-tetra-decanoyl-ACP ⇌ NADP + 13-methyl-3-hydroxy-tetra-decanoyl-ACP  (cytosol)
   Genes: A8L33_RS03175 and A8L33_RS03305 and A8L33_RS07750 and A8L33_RS06220 and A8L33_RS09605 and A8L33_RS14460 and A8L33_RS00940

75. 13-methyl-3-hydroxy-tetra-decanoyl-ACP hydro-lyase, EC 4.2.1.0
   13-methyl-3-hydroxy-tetra-decanoyl-ACP → H2O + 13-methyl-trans-tetra-dec-2-enoyl-ACP  (cytosol)

76. 13-methyl-trans-tetra-dec-2-enoyl-ACP:NADP+ oxidoreductase (A-specific), EC 1.3.1.0
   NADPH + H+ + 13-methyl-trans-tetra-dec-2-enoyl-ACP → NADP + 13-methyl-tetra-decanoyl-ACP  (cytosol)
   Genes: A8L33_RS09825

77. 13-methyl-tetra-decanoyl-ACP:malonyl-[acyl-carrier-protein] C-acyltransferase (decarboxylating), EC 2.3.1.0
   Malonyl-acyl-carrierprotein- + 13-methyl-tetra-decanoyl-ACP → CO2 + ACP + 15-methyl-3-oxo-hexa-decanoyl-ACP  (cytosol)
   Genes: A8L33_RS10660 and A8L33_RS10670

78. 15-methyl-3-oxo-hexa-decanoyl-ACP:NADP+ oxidoreductase, EC 1.1.1.0
   NADPH + H+ + 15-methyl-3-oxo-hexa-decanoyl-ACP ⇌ NADP + 15-methyl-3-hydroxy-hexa-decanoyl-ACP  (cytosol)
   Genes: A8L33_RS03175 and A8L33_RS03305 and A8L33_RS07750 and A8L33_RS06220 and A8L33_RS09605 and A8L33_RS14460 and A8L33_RS00940

79. 15-methyl-3-hydroxy-hexa-decanoyl-ACP hydro-lyase, EC 4.2.1.0
   15-methyl-3-hydroxy-hexa-decanoyl-ACP → H2O + 15-methyl-trans-hexa-dec-2-enoyl-ACP  (cytosol)

80. 15-methyl-trans-hexa-dec-2-enoyl-ACP:NADP+ oxidoreductase (A-specific), EC 1.3.1.0
   NADPH + H+ + 15-methyl-trans-hexa-dec-2-enoyl-ACP → NADP + 15-methyl-hexa-decanoyl-ACP  (cytosol)
   Genes: A8L33_RS09825

81. 4-methyl-3-oxo-pentanoyl-ACP:NADP+ oxidoreductase, EC 1.1.1.0
   NADPH + H+ + 4-methyl-3-oxo-pentanoyl-ACP ⇌ NADP + 4-methyl-3-hydroxy-pentanoyl-ACP  (cytosol)
   Genes: A8L33_RS03175 and A8L33_RS03305 and A8L33_RS00940 and A8L33_RS06220 and A8L33_RS09605 and A8L33_RS14460 and A8L33_RS07750

82. 4-methyl-3-oxo-hexanoyl-ACP:NADP+ oxidoreductase, EC 1.1.1.0
   NADPH + H+ + 4-methyl-3-oxo-hexanoyl-ACP ⇌ NADP + 4-methyl-3-hydroxy-hexanoyl-ACP  (cytosol)
   Genes: A8L33_RS03175 and A8L33_RS03305 and A8L33_RS00940 and A8L33_RS06220 and A8L33_RS09605 and A8L33_RS14460 and A8L33_RS07750

83. 4-methyl-3-hydroxy-hexanoyl-ACP hydro-lyase, EC 4.2.1.0
   4-methyl-3-hydroxy-hexanoyl-ACP → H2O + 4-methyl-trans-hex-2-enoyl-ACP  (cytosol)

84. 4-methyl-trans-hex-2-enoyl-ACP:NADP+ oxidoreductase (A-specific), EC 1.3.1.0
   NADPH + H+ + 4-methyl-trans-hex-2-enoyl-ACP → NADP + 4-methyl-hexanoyl-ACP  (cytosol)
   Genes: A8L33_RS09825

85. 4-methyl-hexanoyl-ACP:malonyl-[acyl-carrier-protein] C-acyltransferase (decarboxylating), EC 2.3.1.0
   Malonyl-acyl-carrierprotein- + 4-methyl-hexanoyl-ACP → CO2 + ACP + 6-methyl-3-oxo-octanoyl-ACP  (cytosol)
   Genes: A8L33_RS10660 and A8L33_RS10670

86. 6-methyl-3-oxo-octanoyl-ACP:NADP+ oxidoreductase, EC 1.1.1.0
   NADPH + H+ + 6-methyl-3-oxo-octanoyl-ACP ⇌ NADP + 6-methyl-3-hydroxy-octanoyl-ACP  (cytosol)
   Genes: A8L33_RS03175 and A8L33_RS03305 and A8L33_RS00940 and A8L33_RS06220 and A8L33_RS09605 and A8L33_RS14460 and A8L33_RS07750

87. 6-methyl-3-hydroxy-octanoyl-ACP hydro-lyase, EC 4.2.1.0
   6-methyl-3-hydroxy-octanoyl-ACP → H2O + 6-methyl-trans-oct-2-enoyl-ACP  (cytosol)

88. 6-methyl-trans-oct-2-enoyl-ACP:NADP+ oxidoreductase (A-specific), EC 1.3.1.0
   NADPH + H+ + 6-methyl-trans-oct-2-enoyl-ACP → NADP + 6-methyl-octanoyl-ACP  (cytosol)
   Genes: A8L33_RS09825

89. 6-methyl-octanoyl-ACP:malonyl-[acyl-carrier-protein] C-acyltransferase (decarboxylating), EC 2.3.1.0
   Malonyl-acyl-carrierprotein- + 6-methyl-octanoyl-ACP → CO2 + ACP + 8-methyl-3-oxo-decanoyl-ACP  (cytosol)
   Genes: A8L33_RS10660 and A8L33_RS10670

90. 8-methyl-3-oxo-decanoyl-ACP:NADP+ oxidoreductase, EC 1.1.1.0
   NADPH + H+ + 8-methyl-3-oxo-decanoyl-ACP ⇌ NADP + 8-methyl-3-hydroxy-decanoyl-ACP  (cytosol)
   Genes: A8L33_RS03175 and A8L33_RS03305 and A8L33_RS00940 and A8L33_RS06220 and A8L33_RS09605 and A8L33_RS14460 and A8L33_RS07750

91. 8-methyl-3-hydroxy-decanoyl-ACP hydro-lyase, EC 4.2.1.0
   8-methyl-3-hydroxy-decanoyl-ACP → H2O + 8-methyl-trans-dec-2-enoyl-ACP  (cytosol)

92. 8-methyl-trans-dec-2-enoyl-ACP:NADP+ oxidoreductase (A-specific), EC 1.3.1.0
   NADPH + H+ + 8-methyl-trans-dec-2-enoyl-ACP → NADP + 8-methyl-decanoyl-ACP  (cytosol)
   Genes: A8L33_RS09825

93. 8-methyl-decanoyl-ACP:malonyl-[acyl-carrier-protein] C-acyltransferase (decarboxylating), EC 2.3.1.0
   Malonyl-acyl-carrierprotein- + 8-methyl-decanoyl-ACP → CO2 + ACP + 10-methyl-3-oxo-dodecanoyl-ACP  (cytosol)
   Genes: A8L33_RS10660 and A8L33_RS10670

94. 10-methyl-3-oxo-dodecanoyl-ACP:NADP+ oxidoreductase, EC 1.1.1.0
   NADPH + H+ + 10-methyl-3-oxo-dodecanoyl-ACP ⇌ NADP + 10-methyl-3-hydroxy-dodecanoyl-ACP  (cytosol)
   Genes: A8L33_RS03175 and A8L33_RS03305 and A8L33_RS00940 and A8L33_RS06220 and A8L33_RS09605 and A8L33_RS14460 and A8L33_RS07750

95. 10-methyl-3-hydroxy-dodecanoyl-ACP hydro-lyase, EC 4.2.1.0
   10-methyl-3-hydroxy-dodecanoyl-ACP → H2O + 10-methyl-trans-dodec-2-enoyl-ACP  (cytosol)

96. 10-methyl-trans-dodec-2-enoyl-ACP:NADP+ oxidoreductase (A-specific), EC 1.3.1.0
   NADPH + H+ + 10-methyl-trans-dodec-2-enoyl-ACP → NADP + 10-methyl-dodecanoyl-ACP  (cytosol)
   Genes: A8L33_RS09825

97. 10-methyl-dodecanoyl-ACP:malonyl-[acyl-carrier-protein] C-acyltransferase (decarboxylating), EC 2.3.1.0
   Malonyl-acyl-carrierprotein- + 10-methyl-dodecanoyl-ACP → CO2 + ACP + 12-methyl-3-oxo-tetra-decanoyl-ACP  (cytosol)
   Genes: A8L33_RS10660 and A8L33_RS10670

98. 12-methyl-3-oxo-tetra-decanoyl-ACP:NADP+ oxidoreductase, EC 1.1.1.0
   NADPH + H+ + 12-methyl-3-oxo-tetra-decanoyl-ACP ⇌ NADP + 12-methyl-3-hydroxy-tetra-decanoyl-ACP  (cytosol)
   Genes: A8L33_RS03175 and A8L33_RS03305 and A8L33_RS07750 and A8L33_RS06220 and A8L33_RS09605 and A8L33_RS14460 and A8L33_RS00940

99. 12-methyl-3-hydroxy-tetra-decanoyl-ACP hydro-lyase, EC 4.2.1.0
   12-methyl-3-hydroxy-tetra-decanoyl-ACP → H2O + 12-methyl-trans-tetra-dec-2-enoyl-ACP  (cytosol)

100. 12-methyl-trans-tetra-dec-2-enoyl-ACP:NADP+ oxidoreductase (A-specific), EC 1.3.1.0
   NADPH + H+ + 12-methyl-trans-tetra-dec-2-enoyl-ACP → NADP + 12-methyl-tetra-decanoyl-ACP  (cytosol)
   Genes: A8L33_RS09825

101. 12-methyl-tetra-decanoyl-ACP:malonyl-[acyl-carrier-protein] C-acyltransferase (decarboxylating), EC 2.3.1.0
   Malonyl-acyl-carrierprotein- + 12-methyl-tetra-decanoyl-ACP → CO2 + ACP + 14-methyl-3-oxo-hexa-decanoyl-ACP  (cytosol)
   Genes: A8L33_RS10660 and A8L33_RS10670